One subsystem of AGORA2 Salmonella enterica subsp enterica serovar Typhi str CR0044, a genome-scale metabolic model of Salmonella enterica subsp enterica serovar Typhi str CR0044, version 2.01: 20 reactions and 29 genes.

- L-aspartate + Water + O2 → Hydrogen peroxide + Ammonium + Oxaloacetate in the cytosol. L-aspartate oxidase (EC 1.4.3.16), encoded by Y3Y_RS0108930 or WP_000989173.1. MetaNetX MNXR81763.
- L-aspartate + Fumarate → proton + Iminoaspartate + Succinate in the cytosol. L-aspartate oxidase (EC 1.4.3.16), no gene assigned.
- Dihydroxyacetone phosphate + Iminoaspartate → 2 Water + hydrogenphosphate + quinolinate(2-) in the cytosol. quinolinate synthase (EC 4.1.99.-), encoded by 1176488.3.3992.peg. MetaNetX MNXR84092.
- 2 proton + 5-Phospho-alpha-D-ribose 1-diphosphate + quinolinate(2-) → Carbon dioxide + Nicotinate D-ribonucleotide + Diphosphate in the cytosol. Nicotinate-Nucleotide Diphosphorylase (Carboxylating) (EC 2.4.2.19), encoded by 1176488.3.1352.peg. Rhea 12736; KEGG R03348; MetaNetX MNXR101980.
- ATP + proton + Nicotinate D-ribonucleotide → Deamino-NAD+ + Diphosphate in the cytosol. Nicotinate-Nucleotide Adenylyltransferase (EC 2.7.7.1, 2.7.7.18), encoded by 1176488.3.2277.peg. Rhea 22863; KEGG R03005; MetaNetX MNXR101978.
- ATP + Deamino-NAD+ + Ammonium → AMP + proton + Nicotinamide adenine dinucleotide + Diphosphate in the cytosol. NAD synthase (nh3) (EC 6.3.1.5, 6.3.5.1), encoded by 1176488.3.3489.peg. Rhea 21191; KEGG R00189; MetaNetX MNXR101897.
- ATP + Deamino-NAD+ + L-glutamine + Water → AMP + L-glutamate + proton + Nicotinamide adenine dinucleotide + Diphosphate in the cytosol. NAD Synthase (Glutamine-Hydrolysing) (EC 6.3.5.1), encoded by WP_000970035.1. Rhea 24387; KEGG R00257; MetaNetX MNXR97678.
- 5,6-Dimethylbenzimidazole + Nicotinate D-ribonucleotide → N1-(5-Phospho-alpha-D-ribosyl)-5,6-dimethylbenzimidazole + proton + Nicotinate in the cytosol. Nicotinate-nucleotide dimethylbenzimidazole phosphoribosyltransferase (EC 2.4.2.21), encoded by WP_001193966.1 or Y3Y_RS0120620. MetaNetX MNXR3837.
- proton + Nicotinate + 5-Phospho-alpha-D-ribose 1-diphosphate → Nicotinate D-ribonucleotide + Diphosphate in the cytosol. NAPRTase (EC 2.4.2.11), encoded by WP_000191411.1 or Y3Y_RS0103955. MetaNetX MNXR101910.
- Water + Nicotinate D-ribonucleotide → Nicotinate D-ribonucleoside + hydrogenphosphate in the cytosol. Nicotinate D-Ribonucleotide Phosphohydrolase (EC 3.1.3.-, 3.1.3.5), encoded by Y3Y_RS0122860 or Y3Y_RS0105425. Rhea 30938; KEGG R03346; MetaNetX MNXR102027.
- proton + Nicotinate + alpha-D-Ribose 1-phosphate ⇌ Nicotinate D-ribonucleoside + hydrogenphosphate in the cytosol. nucleotide phosphatase (EC 2.4.2.1), encoded by Y3Y_RS0123160 or (WP_001119752.1 or WP_000224864.1). MetaNetX MNXR3856.
- L-aspartate + O2 → Hydrogen peroxide + proton + Iminoaspartate in the cytosol. L-aspartate oxidase (EC 1.4.3.16), encoded by 1176488.3.1829.peg. MetaNetX MNXR81767.
- ATP + Nicotinamide adenine dinucleotide → ADP + proton + Nicotinamide adenine dinucleotide phosphate in the cytosol. NAD Kinase (EC 2.7.1.23), encoded by Y3Y_RS0102035. Rhea 18632; KEGG R00104; MetaNetX MNXR101882.
- dTTP + Nicotinamide adenine dinucleotide → dTDP + proton + Nicotinamide adenine dinucleotide phosphate in the cytosol. NAD kinase (dTTP) (EC 2.7.1.23), encoded by Y3Y_RS0102035. MetaNetX MNXR94325.
- Water + Nicotinamide adenine dinucleotide phosphate → Nicotinamide adenine dinucleotide + hydrogenphosphate in the cytosol. NADP phosphatase (EC 3.1.3.-, 3.1.3.1, 3.1.3.2), encoded by WP_000840119.1.
- ATP + proton + NMN → Nicotinamide adenine dinucleotide + Diphosphate in the cytosol. nicotinamide-nucleotide adenylyltransferase (EC 2.7.7.1, 2.7.7.18), encoded by Y3Y_RS0123130 or Y3Y_RS0111110. Rhea 21363; KEGG R00137; MetaNetX MNXR95841.
- ADP + proton + NMN → ATP + N-Ribosylnicotinamide in the cytosol. NMN phosphatase (EC 3.1.3.2), encoded by Y3Y_RS0123130 or Y3Y_RS0122800. MetaNetX MNXR4644.
- hydrogenphosphate + N-Ribosylnicotinamide ⇌ proton + Nicotinamide + alpha-D-Ribose 1-phosphate in the cytosol. Purine-Nucleoside Phosphorylase (EC 2.4.2.-, 2.4.2.1), encoded by Y3Y_RS0123160 or Y3Y_RS0121800 or (WP_001119752.1 or WP_000224864.1). KEGG R02294; MetaNetX MNXR103048.
- Water + Nicotinamide → Nicotinate + Ammonium in the cytosol. nicotinamidase (EC 3.5.1.19), encoded by Y3Y_RS0115650. MetaNetX MNXR83458.
- Nicotinamide adenine dinucleotide + Nicotinamide adenine dinucleotide phosphate - reduced ⇌ Nicotinamide adenine dinucleotide - reduced + Nicotinamide adenine dinucleotide phosphate in the cytosol. NAD(P) transhydrogenase (B-specific) (EC 1.6.1.1), encoded by (Y3Y_RS0118530 or WP_001120789.1) or Y3Y_RS0122475 or (Y3Y_RS0122480 or WP_000014056.1). MetaNetX MNXR3771.

Genes: Y3Y_RS0108930, WP_000989173.1, 1176488.3.1829.peg, Y3Y_RS0102035, WP_000840119.1, 1176488.3.3489.peg, WP_000970035.1, WP_000191411.1, Y3Y_RS0103955, Y3Y_RS0123130, Y3Y_RS0111110, Y3Y_RS0122800, Y3Y_RS0115650, 1176488.3.2277.peg, WP_001193966.1, Y3Y_RS0120620, 1176488.3.1352.peg, Y3Y_RS0123160, WP_001119752.1, WP_000224864.1, Y3Y_RS0122860, Y3Y_RS0105425, Y3Y_RS0121800, 1176488.3.3992.peg, Y3Y_RS0118530, WP_001120789.1, Y3Y_RS0122475, Y3Y_RS0122480, WP_000014056.1

Subsystem: NAD metabolism